Exchange/demand reaction in Enterococcus faecium E1039
Subsystem of AGORA2 Enterococcus faecium E1039, a genome-scale metabolic model of Enterococcus faecium E1039, version 2.01. It holds 163 reactions and 126 genes.

- ATP + H2O → ADP + H+ + phosphate in the cytosol. Demand for ATP, Cytosolic, no gene assigned.
- → DNA replication in the cytosol. DNA replication, encoded by EFME1039_RS03800 and EFME1039_RS04960 and EFME1039_RS07950 and unknown gene and EFME1039_RS13420 and EFME1039_RS14975 and (EFME1039_RS11490 or EFME1039_RS12840) and EFME1039_RS13425 and (EFME1039_RS13180 or WP_002327975.1) and EFME1039_RS13250 and EFME1039_RS07955 and (EFME1039_RS07975 or WP_002293127.1) and EFME1039_RS11035 and EFME1039_RS13605 and (EFME1039_RS13375 or WP_002288411.1) and (EFME1039_RS14795 or EFME1039_RS14980) and unknown gene and EFME1039_RS03775 and (EFME1039_RS13145 or WP_002319395.1) and EFME1039_RS08520 and (gyrB [WP_002288364.1] or EFME1039_RS07970) and EFME1039_RS13185 and (EFME1039_RS14815 or ssb [WP_002288368.1] or EFME1039_RS04015 or WP_002318321.1).
- → Protein biosynthesis in the cytosol. Protein biosynthesis, encoded by EFME1039_RS09960 and EFME1039_RS09630 and EFME1039_RS09650 and EFME1039_RS14890 and EFME1039_RS09615 and EFME1039_RS08660 and EFME1039_RS09155 and unknown gene and EFME1039_RS09665 and EFME1039_RS12165 and EFME1039_RS12650 and EFME1039_RS13545 and EFME1039_RS14810 and EFME1039_RS14965 and EFME1039_RS14820 and EFME1039_RS14970 and EFME1039_RS07610 and EFME1039_RS04965 and EFME1039_RS04540 and (EFME1039_RS14935 or EFME1039_RS09835) and EFME1039_RS12800 and EFME1039_RS09620 and EFME1039_RS09570 and EFME1039_RS04535 and EFME1039_RS09550 and EFME1039_RS06340 and EFME1039_RS11515 and EFME1039_RS15205 and EFME1039_RS09585 and EFME1039_RS09540 and EFME1039_RS09655 and (EFME1039_RS08530 or WP_002298189.1) and EFME1039_RS09575 and EFME1039_RS13855 and EFME1039_RS0103085 and EFME1039_RS09565 and EFME1039_RS09625 and EFME1039_RS12190 and EFME1039_RS11585 and EFME1039_RS08360 and EFME1039_RS09605 and EFME1039_RS10225 and EFME1039_RS10230 and EFME1039_RS09590 and EFME1039_RS09610 and EFME1039_RS13720 and EFME1039_RS03645 and EFME1039_RS14885 and unknown gene and EFME1039_RS09595 and EFME1039_RS14830 and (EFME1039_RS09600 or EFME1039_RS13965) and EFME1039_RS14125 and EFME1039_RS09560 and EFME1039_RS09555 and EFME1039_RS11535 and EFME1039_RS08145 and EFME1039_RS09545 and EFME1039_RS03655 and EFME1039_RS12665 and EFME1039_RS07945 and (EFME1039_RS08635 or WP_002377521.1) and EFME1039_RS15660 and EFME1039_RS15550 and EFME1039_RS13100 and EFME1039_RS11540 and EFME1039_RS14895 and EFME1039_RS14130 and EFME1039_RS09580 and EFME1039_RS12645 and EFME1039_RS10235 and EFME1039_RS08670 and EFME1039_RS14660 and EFME1039_RS14960 and EFME1039_RS08350 and EFME1039_RS15440 and EFME1039_RS08140.
- → RNA transcription in the cytosol. RNA transcription, encoded by (rpoD [WP_002289498.1] or EFME1039_RS13150) and EFME1039_RS05475 and EFME1039_RS12850 and EFME1039_RS12185 and unknown gene and (EFME1039_RS08055 or EFME1039_RS05280) and (EFME1039_RS13600 or E6A31_RS12735 [WP_002293091.1] or rnc [WP_002287896.1]) and (rnpA [WP_002295255.1] or EFME1039_RS07940) and unknown gene and EFME1039_RS08060 and EFME1039_RS05480 and EFME1039_RS09660 and EFME1039_RS13280.
Boundary reactions, cytosol, leaves the system: 2-(Hydroxymethyl)phenol; 4-Hydroxy-benzyl alcohol; 5-deoxyribose; Hydroquinone; Sodium; teichuronic acid (GlcA + GalNac, 45 repeating unit).
Boundary reactions, cytosol, both ways: 4,5-dihydroxy-2,3-pentanedione; Produced biomass; Peptidoglycan polymer (n-1 subunits).
Boundary reactions, extracellular space, both ways: 1,2-Diacyl-sn-glycerol (dioctadecanoyl, n-C18:0); 1,5-Diaminopentane; 2-Oxobutanoate; L-dopa; 4-Aminobutanoate; 4-Amino-5-hydroxymethyl-2-methylpyrimidine; 7-Aminoclonazepam; chenodeoxycholate; Acetate; Acetaldehyde; N-acetyl-D-glucosamine; (R)-Acetoin; Adenosine; Adenosylcobalamin; D-alanine; L-alanine; L-alanyl-L-aspartate; L-alanyl-L-glutamine; L-alanyl-L-glutamate; L-alanylglycine; L-alanyl-L-histidine; L-alanyl-L-leucine; L-alanyl-L-threonine; 7-Amino Nitrozepam; L-arabinose; Arabinotriose; Arbutin; L-arginine; Arsenobetaine; Biotin; calcium(2+); Cadmium; cellobiose; L-cysteinylglycine; Chloramphenicol; Choline; Cholate; Choline sulfate; Chloride; Carbon dioxide; Co2+; L-Carnitine; crotonobetaine; Cu2+; Clonazepam; Dextrin; Gemcitabine; 2,2-Difluorodeoxyuridine; glycochenodeoxycholate; Dopamine; 2-deoxy-D-ribose; Ethanol; Fe2+; Fe3+; Ferrichrome; Folate; Formate; D-Fructose; D-Galactose; galactitol; D-Glucosamine; gamma-butyrobetaine; glycocholate; D-glucose; L-glutamine; L-glutamate; Glycine; Glycyl-L-asparagine; Glycyl-L-aspartate; glycine betaine; Glycerol; Gly-Cys; Glycyl-L-glutamine; Glycyl-L-glutamate; Glycylleucine; Glycyl-L-methionine; Glycylphenylalanine; Glycylproline; Glycyl-L-tyrosine; proton; Water; Hg2+; L-histidine; Hypoxanthine; L-isoleucine; potassium; Kestose (2 fru, 1 glc inulin-type fructo-oligosaccharide); Kestopentaose (4 fru, 1 glc inulin-type fructo-oligosaccharide); Kestotetraose (3 fru, 1 glc inulin-type fructo-oligosaccharide); D-lactate; L-lactate; Lactulose; Lactose; L-leucine; L-lysine; Maltose; Maltohexaose; maltotriose; D-Mannose; mannotriose (beta-1,4); D-Methionine; L-methionine; L-methionyl-L-alanine; L-methionine-R-sulfoxide; L-Methionine Sulfoxide; magnesium; Mn2+; D-Mannitol; Menaquinone 7; Menaquinone 8; Sodium; Nicotinate; Nitrosochloramphenicol; Ammonium; Nitrite; Nitrazepam, Benzalin, Neozepam; O2; Ornithine; Lead; Protoheme; hydrogenphosphate; (R)-Pantothenate; L-proline; Putrescine; Ubiquinone-8; D-ribose; Riboflavin; Salicin; D-glucitol; D-serine; L-serine; Siroheme; sulfate; Spermidine; Stachyose; Succinate; Sucrose; Taurine; taurocholate; taurochenodeoxycholate; Thiamin; L-threonine; Trehalose; L-tryptophan; Tyramine; L-tyrosine; uracil; L-valine; Xanthine; Zinc.

Genes: EFME1039_RS03800, EFME1039_RS04960, EFME1039_RS07950, EFME1039_RS13420, EFME1039_RS14975, EFME1039_RS11490, EFME1039_RS12840, EFME1039_RS13425, EFME1039_RS13180, WP_002327975.1, EFME1039_RS13250, EFME1039_RS07955, EFME1039_RS07975, WP_002293127.1, EFME1039_RS11035, EFME1039_RS13605, EFME1039_RS13375, WP_002288411.1, EFME1039_RS14795, EFME1039_RS14980, EFME1039_RS03775, EFME1039_RS13145, WP_002319395.1, EFME1039_RS08520, gyrB, EFME1039_RS07970, EFME1039_RS13185, EFME1039_RS14815, ssb, EFME1039_RS04015, WP_002318321.1, EFME1039_RS09960, EFME1039_RS09630, EFME1039_RS09650, EFME1039_RS14890, EFME1039_RS09615, EFME1039_RS08660, EFME1039_RS09155, EFME1039_RS09665, EFME1039_RS12165, EFME1039_RS12650, EFME1039_RS13545, EFME1039_RS14810, EFME1039_RS14965, EFME1039_RS14820, EFME1039_RS14970, EFME1039_RS07610, EFME1039_RS04965, EFME1039_RS04540, EFME1039_RS14935, EFME1039_RS09835, EFME1039_RS12800, EFME1039_RS09620, EFME1039_RS09570, EFME1039_RS04535, EFME1039_RS09550, EFME1039_RS06340, EFME1039_RS11515, EFME1039_RS15205, EFME1039_RS09585, EFME1039_RS09540, EFME1039_RS09655, EFME1039_RS08530, WP_002298189.1, EFME1039_RS09575, EFME1039_RS13855, EFME1039_RS0103085, EFME1039_RS09565, EFME1039_RS09625, EFME1039_RS12190, EFME1039_RS11585, EFME1039_RS08360, EFME1039_RS09605, EFME1039_RS10225, EFME1039_RS10230, EFME1039_RS09590, EFME1039_RS09610, EFME1039_RS13720, EFME1039_RS03645, EFME1039_RS14885, EFME1039_RS09595, EFME1039_RS14830, EFME1039_RS09600, EFME1039_RS13965, EFME1039_RS14125, EFME1039_RS09560, EFME1039_RS09555, EFME1039_RS11535, EFME1039_RS08145, EFME1039_RS09545, EFME1039_RS03655, EFME1039_RS12665, EFME1039_RS07945, EFME1039_RS08635, WP_002377521.1, EFME1039_RS15660, EFME1039_RS15550, EFME1039_RS13100, EFME1039_RS11540, EFME1039_RS14895, EFME1039_RS14130, EFME1039_RS09580, EFME1039_RS12645, EFME1039_RS10235, EFME1039_RS08670, EFME1039_RS14660, EFME1039_RS14960, EFME1039_RS08350, EFME1039_RS15440, EFME1039_RS08140, rpoD, EFME1039_RS13150, EFME1039_RS05475, EFME1039_RS12850, EFME1039_RS12185, EFME1039_RS08055, EFME1039_RS05280, EFME1039_RS13600, E6A31_RS12735, rnc, rnpA, EFME1039_RS07940, EFME1039_RS08060, EFME1039_RS05480, EFME1039_RS09660, EFME1039_RS13280